AGORA2 Salmonella enterica subsp enterica serovar Enteritidis str SL913: genome-scale metabolic model of Salmonella enterica subsp enterica serovar Enteritidis str SL913 (version 2.01)
AGORA2 reconstructs the metabolism of human-associated microbes: drafts from KBase/ModelSEED refined with the DEMETER pipeline (Heinken et al. 2023, PMID 36658342).

The model has 2323 reactions, 2109 metabolites and 1451 genes. Metabolites by compartment: cytosol 1709, extracellular space 200, periplasm 200.

Subsystems (reactions, genes):
- Transport, periplasmatic: 419, 0
- Exchange/demand reaction: 218, 111
- Glycerophospholipid metabolism: 196, 66
- Fatty acid synthesis: 131, 11
- Nucleotide interconversion: 85, 70
- Arginine and proline metabolism: 46, 72
- Xenobiotics metabolism: 44, 40
- Glycolysis/gluconeogenesis: 38, 63
- Cell wall biosynthesis: 38, 40
- Vitamin B12 metabolism: 36, 30
- Valine, leucine, and isoleucine metabolism: 34, 40
- Pyruvate metabolism: 34, 67
- Reactions with no subsystem: 34, 23
- Pentose phosphate pathway: 32, 54
- Pentose and glucuronate interconversions: 31, 56
- Lipopolysaccharide biosynthesis: 30, 32
- Methionine and cysteine metabolism: 29, 38
- Folate metabolism: 28, 31
- Fructose and mannose metabolism: 28, 58
- Ubiquinone and other terpenoid-quinone biosynthesis: 24, 19
- Starch and sucrose metabolism: 24, 27
- Tyrosine metabolism: 23, 35
- Pyrimidine synthesis: 23, 22
- Lysine metabolism: 22, 25
- Citric acid cycle: 22, 34
- Glycine, serine, alanine, and threonine metabolism: 21, 39
- Flavonoid, isoflavonoid, and polyphenol metabolism: 21, 20
- Fatty acid oxidation: 20, 19
- Phenylalanine metabolism: 20, 33
- Biotin metabolism: 19, 13
- Aminosugar metabolism: 19, 32
- NAD metabolism: 19, 29
- Histidine metabolism: 19, 28
- Terpenoid backbone biosynthesis: 19, 18
- Peptide metabolism: 18, 9
- Purine catabolism: 17, 23
- Propanoate metabolism: 16, 37
- Pyrimidine catabolism: 16, 20
- Tryptophan metabolism: 16, 27
- Miscellaneous: 16, 30
- Vitamin B6 metabolism: 15, 21
- Vitamin B2 metabolism: 15, 17
- Glyoxylate and dicarboxylate metabolism: 14, 37
- Thiamine metabolism: 14, 21
- Glutathione metabolism: 13, 24
- Sulfur metabolism: 13, 21
- Purine synthesis: 13, 14
- CoA synthesis: 12, 12
- Butanoate metabolism: 12, 12
- Glutamate metabolism: 12, 19
- Alanine and aspartate metabolism: 12, 22
- Galactose metabolism: 12, 20
- Inositol phosphate metabolism: 12, 13
- Drug metabolism: 11, 2
- Beta-alanine metabolism: 9, 18
- Ascorbate and aldarate metabolism: 9, 16
- Aminobenzoate degradation: 9, 11
- Heme synthesis: 9, 11
- Urea cycle: 8, 20
- Sphingolipid metabolism: 8, 7
- Others: 8, 11
- N-glycan degradation: 7, 8
- Plant polysaccharide degradation: 6, 4
- Nucleotide sugar metabolism: 6, 16
- Unassigned: 6, 18
- Methane metabolism: 5, 5
- Cholesterol metabolism: 5, 7
- O-glycan degradation: 5, 4
- Nucleotide salvage pathway: 4, 6
- Phenylpropanoid biosynthesis: 4, 2
- Steroid metabolism: 4, 6
- Squalene and cholesterol synthesis: 4, 7
- Geraniol degradation: 4, 9
- Nitrogen metabolism: 4, 4
- Vitamin A metabolism: 4, 10
- Zeatin biosynthesis: 3, 3
- Fluorobenzoate degradation: 3, 1
- Tetrahydrobiopterin metabolism: 3, 2
- Primary amine metabolism: 3, 3
- Bile acid metabolism: 3, 2
- Fatty acid biosynthesis: 3, 2
- Taurine and hypotaurine metabolism: 3, 7
- Selenoamino acid metabolism: 3, 4
- ROS detoxification: 3, 9
- Toluene degradation: 2, 3
- Atrazine degradation: 2, 2
- Benzoate degradation: 2, 2
- Oxidative phosphorylation: 2, 4
- Biosynthesis of siderophore group nonribosomal peptides: 2, 3
- Nicotine degradation: 2, 2
- tRNA Charging: 2, 3
- Xylene degradation: 2, 1
- Histone phosphorylation: 2, 5
- Limonene and pinene degradation: 2, 3
- Naphthalene degradation: 2, 2
- CoA catabolism: 2, 3
- Carbon fixation pathways in prokaryotes: 1, 4
- alpha-Linolenic acid metabolism: 1, 1
- Glycine, serine and threonine metabolism: 1, 1
- Phosphonate and phosphinate metabolism: 1, 1
- Transport, extracellular: 1, 0
- C5-branched dibasic acid metabolism: 1, 2
- Inorganic ion metabolism: 1, 1
- Arachidonic acid metabolism: 1, 2
- Alkaloid synthesis: 1, 1
- Chloroalkane and chloroalkene degradation: 1, 1
- D-Arginine and D-ornithine metabolism: 1, 2
- Oxalate metabolism: 1, 1
- Cyanoamino acid metabolism: 1, 5
- Aminophosphonate metabolism: 1, 2
- Lipoate metabolism: 1, 2
- Phosphatidylinositol phosphate metabolism: 1, 1
- Carbon fixation in photosynthetic organisms: 1, 1
- Isoquinoline alkaloid biosynthesis: 1, 1
- Bile acid synthesis: 1, 6